Cardiolipin Biosynthesis CL(22:5(4Z,7Z,10Z,13Z,16Z)/16:0/20:3(11Z,14Z,17Z)/20:5(5Z,8Z,11Z,14Z,17Z)) (SMP0233948)

Organism: Homo sapiens
Category: Metabolite Pathway / Metabolic

Summary:
Cardiolipin (CL) is an important component of the inner mitochondrial membrane where it constitutes about 20% of the total lipid composition. It is essential for the optimal function of numerous enzymes that are involved in mitochondrial energy metabolism (Wikipedia). Cardiolipin biosynthesis occurs mainly in the mitochondria, but there also exists an alternative synthesis route for CDP-diacylglycerol that takes place in the endoplasmic reticulum. This second route may supplement this pathway. All membrane-localized enzymes are coloured dark green in the image. First, dihydroxyacetone phosphate (or glycerone phosphate) from glycolysis is used by the cytosolic enzyme glycerol-3-phosphate dehydrogenase [NAD(+)] to synthesize sn-glycerol 3-phosphate. Second, the mitochondrial outer membrane enzyme glycerol-3-phosphate acyltransferase esterifies an acyl-group to the sn-1 position of sn-glycerol 3-phosphate to form 1-acyl-sn-glycerol 3-phosphate (lysophosphatidic acid or LPA). Third, the enzyme 1-acyl-sn-glycerol-3-phosphate acyltransferase converts LPA into phosphatidic acid (PA or 1,2-diacyl-sn-glycerol 3-phosphate) by esterifying an acyl-group to the sn-2 position of the glycerol backbone. PA is then transferred to the inner mitochondrial membrane to continue cardiolipin synthesis. Fourth, magnesium-dependent phosphatidate cytidylyltransferase catalyzes the conversion of PA into CDP-diacylglycerol. Fifth, CDP-diacylglycerol--glycerol-3-phosphate 3-phosphatidyltransferase synthesizes phosphatidylglycerophosphate (PGP). Sixth, phosphatidylglycerophosphatase and protein-tyrosine phosphatase dephosphorylates PGP to form phosphatidylglycerol (PG). Last, cardiolipin synthase catalyzes the synthesis of cardiolipin by transferring a phosphatidyl group from a second CDP-diacylglycerol to PG. It requires a divalent metal cation cofactor.

Reactions among these elements:
1. Cytidine triphosphate + PA(22:5(4Z,7Z,10Z,13Z,16Z)/16:0) => Pyrophosphate + CDP-DG(22:5(4Z,7Z,10Z,13Z,16Z)/16:0); catalyst: Phosphatidate cytidylyltransferase 2 (CDS2)
2. Dihydroxyacetone phosphate + NADH => Glycerol 3-phosphate + NAD; catalyst: Glycerol-3-phosphate dehydrogenase [NAD(+)], cytoplasmic (GPD1)
3. CDP-DG(22:5(4Z,7Z,10Z,13Z,16Z)/16:0) + Glycerol 3-phosphate => PGP(22:5(4Z,7Z,10Z,13Z,16Z)/16:0) + Cytidine monophosphate; catalyst: CDP-diacylglycerol--glycerol-3-phosphate 3-phosphatidyltransferase, mitochondrial (PGS1)
4. Osbondoyl-CoA + Glycerol 3-phosphate => Coenzyme A + LysoPA(22:5(4Z,7Z,10Z,13Z,16Z)/0:0); catalyst: Glycerol-3-phosphate acyltransferase (GPAM)

Proteins:
Glycerol-3-phosphate dehydrogenase [NAD(+)], cytoplasmic (GPD1, P21695); 1-Acyl-sn-glycerol-3-phosphate acyltransferase epsilon (AGPAT5, Q9NUQ2); Phosphatidate cytidylyltransferase 2 (CDS2, O95674); CDP-diacylglycerol--glycerol-3-phosphate 3-phosphatidyltransferase, mitochondrial (PGS1, Q32NB8); Phosphatidylglycerophosphatase and protein-tyrosine phosphatase 1 (PTPMT1, Q8WUK0); Cardiolipin synthase (CRLS1, Q9UJA2); Glycerol-3-phosphate acyltransferase

Genes in the diagram:
GPAM

Metabolites:
CDP-DG(22:5(4Z,7Z,10Z,13Z,16Z)/16:0); Coenzyme A; Cytidine monophosphate; Cytidine triphosphate; Dihydroxyacetone phosphate; Glycerol 3-phosphate; Hydrogen Ion; LysoPA(22:5(4Z,7Z,10Z,13Z,16Z)/0:0); NAD; NADH; Osbondoyl-CoA; PA(22:5(4Z,7Z,10Z,13Z,16Z)/16:0); PG(16:0/16:0); PGP(22:5(4Z,7Z,10Z,13Z,16Z)/16:0); Phosphate; Pyrophosphate; Water

References:
PMID 16678169, PMID 21173190, PMID 22409430, PMID 16460752, PMID 24549054, PMID 7772607, PMID 14702039, PMID 17974005